Sulfur metabolism in Mycoplasmoides pneumoniae 54089
Subsystem of 1263756.3 (emmamglass/PATHGENN), a genome-scale metabolic model of Mycoplasmoides pneumoniae 54089. It holds 3 reactions and 2 genes.
The model file names no subsystems; reactions are grouped by the subsystem or pathway that their identifiers have in BiGG, VMH, KEGG or MetaCyc, so a group may be only a fragment of its pathway.
Gene identifiers with a prefix, such as mpn:MPN549, appear to be sequence matches in KEGG and can belong to other species.

- H2O + 3-phosphoadenylylsulfate → Phosphate + APS in the cytosol. 3'-Phospho-5'-Adenylyl Sulfate 3'-Phosphohydrolase (EC 3.1.3.7), encoded by mpn:MPN549 or mpn:MPN140.
- Sulfite + FAD + AMP + H+ → APS + FADH2 in the cytosol. Amp,Sulfite:Acceptor Oxidoreductase (Adenosine-5'-Phosphosulfate-Forming) (EC 1.8.99.2), no gene assigned.
- AMP + H+ + Sulfite + Oxidized glutathione → 2 GSH + APS in the cytosol. Amp,Sulfite:Glutathione-Disulfide Oxidoreductase (Adenosine-5'-Phosphosulfate-Forming) (EC 1.8.4.9), no gene assigned.

Genes: mpn:MPN549, mpn:MPN140